Path2Models BMID000000140604: Glyoxylate and dicarboxylate metabolism
Organism: Leptospirillum ferrooxidans (strain C2-3)
14 reactions and 14 genes.
The model assigns no subsystems; reactions are grouped by the KEGG pathway of their KEGG reaction, so a group may be only a fragment of its pathway. Arrows are two-way because the pipeline did not curate directions.

- H2O + cis-aconitate(3-) <-> isocitrate(3-) in the intracellular. isocitrate hydro-lyase (cis-aconitate-forming) (EC 4.2.1.3), encoded by LFE_1805. KEGG R01900.
- H2O + cis-aconitate(3-) <-> citrate in the intracellular. citrate hydro-lyase (cis-aconitate-forming) (EC 4.2.1.3, 4.2.1.4), encoded by LFE_1805. KEGG R01325.
- H2O + acetyl-CoA(4-) + oxaloacetate <-> H(+) + CoA + citrate in the intracellular. acetyl-CoA:oxaloacetate C-acetyltransferase (thioester-hydrolysing) (EC 2.3.3.1, 2.3.3.3, 4.1.3.7), encoded by LFE_1804. KEGG R00351.
- H(+) + L-glutamine zwitterion + ADP + phosphate <-> NH4(+) + ATP + L-glutamate in the intracellular. L-Glutamate:ammonia ligase (ADP-forming) (EC 6.3.1.2), encoded by LFE_0727. KEGG R00253.
- glycine + (6S)-5,6,7,8-tetrahydrofolate + NAD(+) <-> NADH(2-) + CO(2) + NH4(+) + (6R)-5,10-methylenetetrahydrofolate in the intracellular. glycine synthase (EC 1.4.4.2, 1.8.1.4, 2.1.2.10), encoded by LFE_0255 or LFE_0254. KEGG R01221.
- formate + NAD(+) <-> NADH(2-) + CO(2) in the intracellular. Formate:NAD+ oxidoreductase (EC 1.2.1.2), encoded by LFE_1694. KEGG R00519.
- H(+) + NADH(2-) + oxaloacetate <-> NAD(+) + (S)-malate in the intracellular. (S)-malate:NAD+ oxidoreductase (EC 1.1.1.299, 1.1.1.37, 1.1.1.38), encoded by LFE_1495. KEGG R00342.
- H(+) + NADH(2-) + 3-hydroxypyruvate <-> D-glycerate + NAD(+) in the intracellular. D-Glycerate:NAD+ 2-oxidoreductase (EC 1.1.1.26, 1.1.1.29, 1.1.1.79, 1.1.1.81), encoded by LFE_0705. KEGG R01388.
- H(+) + 3-hydroxypyruvate + NADPH <-> D-glycerate + NADP(+) in the intracellular. D-Glycerate:NADP+ 2-oxidoreductase (EC 1.1.1.79, 1.1.1.81, 1.1.1.92), encoded by LFE_0705. KEGG R01392.
- (6R)-5,10-methylenetetrahydrofolate + H2O + glycine <-> L-serine + (6S)-5,6,7,8-tetrahydrofolate in the intracellular. 5,10-Methylenetetrahydrofolate:glycine hydroxymethyltransferase (EC 2.1.2.1), encoded by LFE_2135 or LFE_0254. KEGG R00945.
- L-serine + glyoxylate <-> glycine + 3-hydroxypyruvate in the intracellular. L-Serine:glyoxylate aminotransferase (EC 2.6.1.45), encoded by LFE_2135. KEGG R00588.
- H2O + 10-formyltetrahydrofolate(2-) <-> H(+) + formate + (6S)-5,6,7,8-tetrahydrofolate in the intracellular. 10-Formyltetrahydrofolate amidohydrolase (EC 3.5.1.10), encoded by LFE_2469. KEGG R00944.
- 2 H(+) + 3-phospho-D-glycerate + 2-phosphonatoglycolate(3-) <-> D-ribulose 1,5-bisphosphate(4-) + dioxygen in the intracellular. D-Ribulose 1,5-bisphosphate oxygenase (EC 4.1.1.-, 4.1.1.39), encoded by LFE_2466 or LFE_1237. KEGG R03140.
- H2O + 2-phosphonatoglycolate(3-) <-> glycolate + phosphate in the intracellular. 2-Phosphoglycolate phosphohydrolase (EC 3.1.3.18), encoded by LFE_0058 or LFE_1970. KEGG R01334.